Model Exported from COBRA Toolbox (emilpaulitz/PCM): Phenylalanine, tyrosine and tryptophan biosynthesis
Organism: an organism or community that the file does not name
43 reactions and 19 genes.

reaction | equation | compartment | EC | gene rule | PMID
AGNDA_h_EXP_1: AGN dehydratase | H+, proton + Arogenate → H2O, water + CO2, carbon dioxide + Phenylalanine | chloroplast | 4.2.1.91 | ATZin9_1G17080 | -
R00985_REV: chorismate pyruvate-lyase (amino-accepting; anthranilate-forming) (reversible) | H2O, water + Pyruvate + H+, proton + Anthranilate → Chorismate + Ammonia | chloroplast | 4.1.3.27 | ATZin9_5G56190 | -
R00985: chorismate pyruvate-lyase (amino-accepting; anthranilate-forming) | Chorismate + Ammonia → H2O, water + Pyruvate + H+, proton + Anthranilate | chloroplast | 4.1.3.27 | ATZin9_5G56190 | -
R01373_REV_EXP_1: prephenate hydro-lyase (decarboxylating; phenylpyruvate-forming) (reversible) | H2O, water + Phenylpyruvate + CO2, carbon dioxide → H+, proton + Prephenate | chloroplast | 4.2.1.91 | ATZin9_1G17080 | -
AGNDA_h_EXP_2: AGN dehydratase | H+, proton + Arogenate → H2O, water + CO2, carbon dioxide + Phenylalanine | chloroplast | 4.2.1.91 | ATZin9_2G28340 | -
R01373_REV_EXP_2: prephenate hydro-lyase (decarboxylating; phenylpyruvate-forming) (reversible) | H2O, water + Phenylpyruvate + CO2, carbon dioxide → H+, proton + Prephenate | chloroplast | 4.2.1.91 | ATZin9_2G28340 | -
AGNDA_h_EXP_3: AGN dehydratase | H+, proton + Arogenate → H2O, water + CO2, carbon dioxide + Phenylalanine | chloroplast | 4.2.1.91 | ATZin9_3G16950 | -
R01373_REV_EXP_3: prephenate hydro-lyase (decarboxylating; phenylpyruvate-forming) (reversible) | H2O, water + Phenylpyruvate + CO2, carbon dioxide → H+, proton + Prephenate | chloroplast | 4.2.1.91 | ATZin9_3G16950 | -
AGNDA_h_EXP_4: AGN dehydratase | H+, proton + Arogenate → H2O, water + CO2, carbon dioxide + Phenylalanine | chloroplast | 4.2.1.91 | ATZin9_5G29300 | -
R01373_REV_EXP_4: prephenate hydro-lyase (decarboxylating; phenylpyruvate-forming) (reversible) | H2O, water + Phenylpyruvate + CO2, carbon dioxide → H+, proton + Prephenate | chloroplast | 4.2.1.91 | ATZin9_5G29300 | -
R00691_EXP_1: L-arogenate hydro-lyase (decarboxylating; L-phenylalanine-forming) | H+, proton + Arogenate → H2O, water + CO2, carbon dioxide + Phenylalanine | chloroplast | - | ATZin9_1G17080 | -
R00694_EXP_1: L-Phenylalanine:2-oxoglutarate aminotransferase | alpha-Ketoglutarate, 2-Oxoglutarate + Phenylalanine → Glutamate + Phenylpyruvate | chloroplast | 2.6.1.1, 2.6.1.9 | ATZin9_2G23190 | -
R00694_REV_EXP_1: L-Phenylalanine:2-oxoglutarate aminotransferase (reversible) | Glutamate + Phenylpyruvate → alpha-Ketoglutarate, 2-Oxoglutarate + Phenylalanine | chloroplast | 2.6.1.1, 2.6.1.9 | ATZin9_2G23190 | -
R00694_EXP_2: L-Phenylalanine:2-oxoglutarate aminotransferase | alpha-Ketoglutarate, 2-Oxoglutarate + Phenylalanine → Glutamate + Phenylpyruvate | chloroplast | 2.6.1.1, 2.6.1.9 | ATZin9_4G39400 | -
R00694_REV_EXP_2: L-Phenylalanine:2-oxoglutarate aminotransferase (reversible) | Glutamate + Phenylpyruvate → alpha-Ketoglutarate, 2-Oxoglutarate + Phenylalanine | chloroplast | 2.6.1.1, 2.6.1.9 | ATZin9_4G39400 | -
R07276: L-arogenate:2-oxoglutarate aminotransferase | alpha-Ketoglutarate, 2-Oxoglutarate + Arogenate → Glutamate + Prephenate | chloroplast | 2.6.1.79 | ATZin9_2G23190 | -
R07276_REV: L-arogenate:2-oxoglutarate aminotransferase (reversible) | Glutamate + Prephenate → alpha-Ketoglutarate, 2-Oxoglutarate + Arogenate | chloroplast | 2.6.1.79 | ATZin9_2G23190 | -
R00691_EXP_2: L-arogenate hydro-lyase (decarboxylating; L-phenylalanine-forming) | H+, proton + Arogenate → H2O, water + CO2, carbon dioxide + Phenylalanine | chloroplast | - | ATZin9_2G28340 | -
R00691_EXP_3: L-arogenate hydro-lyase (decarboxylating; L-phenylalanine-forming) | H+, proton + Arogenate → H2O, water + CO2, carbon dioxide + Phenylalanine | chloroplast | - | ATZin9_3G16950 | -
R00733: L-arogenate:NADP+ oxidoreductase | NADP+ + Arogenate → NADPH + L-Tyrosine + CO2, carbon dioxide | chloroplast | 1.3.1.78 | ATZin9_1G24460 | -
R01731: L-arogenate:2-oxoglutarate aminotransferase | Oxaloacetate + Arogenate → Aspartate + Prephenate | chloroplast | - | ATZin9_2G23190 | -
R01731_REV: L-arogenate:2-oxoglutarate aminotransferase (reversible) | Aspartate + Prephenate → Oxaloacetate + Arogenate | chloroplast | - | ATZin9_2G23190 | -
R01373_EXP_1: prephenate hydro-lyase (decarboxylating; phenylpyruvate-forming) | H+, proton + Prephenate → H2O, water + Phenylpyruvate + CO2, carbon dioxide | chloroplast | 4.2.1.91 | ATZin9_1G17080 | -
R01373_EXP_2: prephenate hydro-lyase (decarboxylating; phenylpyruvate-forming) | H+, proton + Prephenate → H2O, water + Phenylpyruvate + CO2, carbon dioxide | chloroplast | 4.2.1.91 | ATZin9_2G28340 | -
R01373_EXP_3: prephenate hydro-lyase (decarboxylating; phenylpyruvate-forming) | H+, proton + Prephenate → H2O, water + Phenylpyruvate + CO2, carbon dioxide | chloroplast | 4.2.1.91 | ATZin9_3G16950 | -
R01373_EXP_4: prephenate hydro-lyase (decarboxylating; phenylpyruvate-forming) | H+, proton + Prephenate → H2O, water + Phenylpyruvate + CO2, carbon dioxide | chloroplast | 4.2.1.91 | ATZin9_5G29300 | -
R01715_REV: Chorismate pyruvatemutase (reversible) | Prephenate → Chorismate | chloroplast | 5.4.99.5 | ATZin9_3G37990 | -
R00986_EXP_1: Chorismate pyruvate-lyase (amino-accepting) | Glutamine + Chorismate → Pyruvate + Glutamate + H+, proton + Anthranilate | chloroplast | 4.1.3.27 | At3g55870 and ATZin9_2G30110 and ATZin9_5G56190 | -
R02340_REV_EXP_1: (1S,2R)-1-C-(indol-3-yl)glycerol 3-phosphate D-glyceraldehyde-3-phosphate-lyase (reversible) | 2 H+, proton + Glyceraldehyde 3-phosphate + Indole → Indoleglycerol phosphate | chloroplast | 4.2.1.20 | ATZin9_3G49900 and ATZin9_4G34570 | -
R02340_EXP_1: (1S,2R)-1-C-(indol-3-yl)glycerol 3-phosphate D-glyceraldehyde-3-phosphate-lyase | Indoleglycerol phosphate → 2 H+, proton + Glyceraldehyde 3-phosphate + Indole | chloroplast | 4.2.1.20 | ATZin9_3G49900 and ATZin9_4G34570 | -
R02340_REV_EXP_2: (1S,2R)-1-C-(indol-3-yl)glycerol 3-phosphate D-glyceraldehyde-3-phosphate-lyase (reversible) | 2 H+, proton + Glyceraldehyde 3-phosphate + Indole → Indoleglycerol phosphate | chloroplast | 4.2.1.20 | ATZin9_3G49900 and ATZin9_5G53250 | -
R02340_EXP_2: (1S,2R)-1-C-(indol-3-yl)glycerol 3-phosphate D-glyceraldehyde-3-phosphate-lyase | Indoleglycerol phosphate → 2 H+, proton + Glyceraldehyde 3-phosphate + Indole | chloroplast | 4.2.1.20 | ATZin9_3G49900 and ATZin9_5G53250 | -
R03509_EXP_1: N-(5-Phospho-beta-D-ribosyl)anthranilate ketol-isomerase | 3 H+, proton + N-(5-Phospho-D-ribosyl)anthranilate → 1-(2-Carboxyphenylamino)-1-deoxy-D-ribulose 5-phosphate | chloroplast | 5.3.1.24 | ATZin9_1G36120 | -
R03508: 1-(2-Carboxyphenylamino)-1-deoxy-D-ribulose-5-phosphate carboxy-lyase(cyclizing) | 1-(2-Carboxyphenylamino)-1-deoxy-D-ribulose 5-phosphate → H2O, water + Indoleglycerol phosphate + CO2, carbon dioxide | chloroplast | 4.1.1.48 | ATZin9_2G14210 | -
R02722_EXP_1: L-serine hydro-lyase [adding 1-C-(indol-3-yl)glycerol 3-phosphate; L-tryptophan and glyceraldehyde-3-phosphate-forming] | Indoleglycerol phosphate + Serine → H2O, water + L-Tryptophan + 2 H+, proton + Glyceraldehyde 3-phosphate | chloroplast | 4.2.1.20 | ATZin9_3G49900 and ATZin9_4G34570 | -
R03509_EXP_2: N-(5-Phospho-beta-D-ribosyl)anthranilate ketol-isomerase | 3 H+, proton + N-(5-Phospho-D-ribosyl)anthranilate → 1-(2-Carboxyphenylamino)-1-deoxy-D-ribulose 5-phosphate | chloroplast | 5.3.1.24 | ATZin9_5G14360 | -
R02722_EXP_2: L-serine hydro-lyase [adding 1-C-(indol-3-yl)glycerol 3-phosphate; L-tryptophan and glyceraldehyde-3-phosphate-forming] | Indoleglycerol phosphate + Serine → H2O, water + L-Tryptophan + 2 H+, proton + Glyceraldehyde 3-phosphate | chloroplast | 4.2.1.20 | ATZin9_3G49900 and ATZin9_5G53250 | -
R00674_EXP_1: L-serine hydro-lyase (adding indole; L-tryptophan-forming) | Indole + Serine → H2O, water + L-Tryptophan | chloroplast | 4.2.1.20 | ATZin9_3G49900 and ATZin9_4G34570 | -
R00674_EXP_2: L-serine hydro-lyase (adding indole; L-tryptophan-forming) | Indole + Serine → H2O, water + L-Tryptophan | chloroplast | 4.2.1.20 | ATZin9_3G49900 and ATZin9_5G53250 | -
R01073_REV: N-(5-Phospho-D-ribosyl)anthranilate:pyrophosphate phosphoribosyl-transferase (reversible) | Anthranilate + 5-Phosphoribosyl 1-pyrophosphate → Diphosphate, Pyrophosphate + N-(5-Phospho-D-ribosyl)anthranilate | chloroplast | 2.4.2.18 | ATZin9_5G25600 | -
R01073: N-(5-Phospho-D-ribosyl)anthranilate:pyrophosphate phosphoribosyl-transferase | Diphosphate, Pyrophosphate + N-(5-Phospho-D-ribosyl)anthranilate → Anthranilate + 5-Phosphoribosyl 1-pyrophosphate | chloroplast | 2.4.2.18 | ATZin9_5G25600 | -
R00986_EXP_2: Chorismate pyruvate-lyase (amino-accepting) | Glutamine + Chorismate → Pyruvate + Glutamate + H+, proton + Anthranilate | chloroplast | 4.1.3.27 | At5g05730 and ATZin9_2G30110 and ATZin9_5G56190 | -
R01715: Chorismate pyruvatemutase | Chorismate → Prephenate | chloroplast | 5.4.99.5 | ATZin9_3G37990 | -